Fatty acid oxidation in Bacteroides sp D22
Subsystem of AGORA2 Bacteroides sp D22, a genome-scale metabolic model of Bacteroides sp D22, version 2.01. It holds 3 reactions and 8 genes.

1. Acetyl Coenzyme A Carboxylase (ACCOAC), EC 6.4.1.2
   Acetyl-CoA + ATP + Bicarbonate → ADP + H+ + Malonyl-CoA + phosphate  (cytosol)
   Genes: 585544.3.peg.14 or 585544.3.peg.2305 or 585544.3.peg.3101
   Rhea 11311; KEGG R00742; MetaNetX MNXR95219

2. Malonyl Coenzyme A-Acp Transacylase (MCOATA), EC 2.3.1.85
   acyl carrier protein + Malonyl-CoA ⇌ CoA + Malonyl-[acyl-carrier protein]  (cytosol)
   Genes: 585544.3.peg.4982
   MetaNetX MNXR35619

3. Acetyl Coenzyme A Acp Transacylase (ACOATA), EC 2.3.1.38
   acyl carrier protein + Acetyl-CoA ⇌ Acetyl-ACP + CoA  (cytosol)
   Genes: (585544.3.peg.1836 and 585544.3.peg.1837 and 585544.3.peg.914) or (585544.3.peg.579 and 585544.3.peg.914)
   MetaNetX MNXR35617